One subsystem of Path2Models BMID000000140252, a genome-scale metabolic model of Syntrophobacter fumaroxidans (strain DSM 10017 / MPOB): 6 reactions and 4 genes.
The model assigns no subsystems; reactions are grouped by the KEGG pathway of their KEGG reaction, so a group may be only a fragment of its pathway. Arrows are two-way because the pipeline did not curate directions.

reaction | equation | compartment | EC | gene rule | PMID
R07899 | CoA + OPC4-3-ketoacyl-CoA <=> acetyl-CoA(4-) + jasmonoyl-CoA | intracellular | 2.3.1.16 | Sfum_1403 or MetaCyc_GH6P_1432_MONOMER | -
R07895 | CoA + OPC6-3-ketoacyl-CoA <=> acetyl-CoA(4-) + OPC4-CoA | intracellular | 2.3.1.16 | Sfum_1403 or MetaCyc_GH6P_1432_MONOMER | -
R07891 | CoA + OPC8-3-ketoacyl-CoA <=> acetyl-CoA(4-) + OPC6-CoA | intracellular | 2.3.1.16 | Sfum_1403 or MetaCyc_GH6P_1432_MONOMER | -
R07889 | H2O + OPC8-trans-2-enoyl-CoA <=> OPC8-3-hydroxyacyl-CoA | intracellular | 4.2.1.17, 4.2.1.74 | MetaCyc_GH6P_1424_MONOMER or MetaCyc_GH6P_3639_MONOMER | -
R07893 | H2O + OPC6-trans-2-enoyl-CoA <=> OPC6-3-hydroxyacyl-CoA | intracellular | 4.2.1.17, 4.2.1.74 | MetaCyc_GH6P_1424_MONOMER or MetaCyc_GH6P_3639_MONOMER | -
R07897 | H2O + OPC4-trans-2-enoyl-CoA <=> OPC4-3-hydroxyacyl-CoA | intracellular | 4.2.1.17, 4.2.1.74 | MetaCyc_GH6P_1424_MONOMER or MetaCyc_GH6P_3639_MONOMER | -

Subsystem: alpha-Linolenic acid metabolism